A KEGG organism pathway
Organism: Magnetospirillum gryphiswaldense MSR-1 v2 (Prokaryotes > Bacteria > Alphaproteobacteria > Magnetospirillum)
Derived from the reference map by orthology, which does not show that the pathway is active here.
Only part of this genome's gene assignments is listed here.

[Reactions]
* Anthraniloyl-CoA => 2-Methylquinolin-4-ol. Anthraniloyl-CoA + 2 Malonyl-CoA <=> 2-Methylquinolin-4-ol + 3 CO2 + 3 CoA (R12049, EC 2.3.1.-). Catalysed by acyl carrier protein: acpP2 (MGMSRv2__1254), acpP (MGMSRv2__1255), acpP (MGMSRv2__1483).

Name of this pathway: Biosynthesis of various antibiotics - Magnetospirillum gryphiswaldense MSR-1 v2
KEGG pathway mgy00998
Class: Metabolism > Biosynthesis of other secondary metabolites
